# Metabolic pathways - Pelosinus fermentans (part 5 of 7)
KEGG pathway pft01100
Organism: Pelosinus fermentans (Prokaryotes > Bacteria > other Bacillota > Pelosinus)
The steps and any description are KEGG's general ones. This genome's genes are matched to them by orthology.

## Further reactions
* Thiamin monophosphate <=> Thiamine. Thiamin monophosphate + H2O <=> Thiamine + Orthophosphate (R02135, EC 3.1.3.1, 3.1.3.100). Catalysed by alkaline phosphatase: JBW_04206; ribosome biogenesis GTPase / thiamine phosphate phosphatase: JBW_02088, JBW_03693.
* Thiamine <=> Thiamin diphosphate. ATP + Thiamine <=> AMP + Thiamin diphosphate (R00619, EC 2.7.6.2). Catalysed by thiamine pyrophosphokinase: JBW_00163.
* UDP-N-acetyl-alpha-D-glucosamine <=> UDP-2-acetamido-2,6-dideoxy-beta-L-arabino-hexos-4-ulose. UDP-N-acetyl-alpha-D-glucosamine <=> UDP-2-acetamido-2,6-dideoxy-beta-L-arabino-hexos-4-ulose + H2O (R09697, EC 4.2.1.115). Catalysed by UDP-N-acetylglucosamine 4,6-dehydratase: JBW_00731.
* L-Threonine <=> 2-Oxobutanoate. L-Threonine <=> 2-Oxobutanoate + Ammonia (R00996, EC 4.3.1.19). Catalysed by threonine dehydratase: JBW_00521, JBW_01399, JBW_03519.
* Pimelate <=> Pimeloyl-CoA. ATP + Pimelate + CoA <=> AMP + Diphosphate + Pimeloyl-CoA (R03209, EC 6.2.1.14). Catalysed by 6-carboxyhexanoate--CoA ligase: JBW_00789, JBW_04119.
* 7,8-Dihydroneopterin 3'-triphosphate <=> 6-Pyruvoyltetrahydropterin. 7,8-Dihydroneopterin 3'-triphosphate <=> 6-Pyruvoyltetrahydropterin + Triphosphate (R04286, EC 4.2.3.12). Catalysed by 6-pyruvoyltetrahydropterin/6-carboxytetrahydropterin synthase: JBW_02259.
* (2S)-3-Sulfolactaldehyde <=> (S)-3-Sulfolactate. (2S)-3-Sulfolactaldehyde + NADP+ + H2O <=> (S)-3-Sulfolactate + NADPH + H+ (R11678, EC 1.2.1.97). Catalysed by 3-sulfolactaldehyde dehydrogenase: JBW_04526.
* Ammonia <=> L-Glutamine. ATP + L-Glutamate + Ammonia <=> ADP + Orthophosphate + L-Glutamine (R00253, EC 6.3.1.2). Catalysed by glutamine synthetase: JBW_02716, JBW_02717.
* UDP-2,4-bis(acetamido)-2,4,6-trideoxy-beta-L-altropyranose <=> 2,4-Bis(acetamido)-2,4,6-trideoxy-beta-L-altropyranose. UDP-2,4-bis(acetamido)-2,4,6-trideoxy-beta-L-altropyranose + H2O <=> 2,4-Bis(acetamido)-2,4,6-trideoxy-beta-L-altropyranose + UDP (R09834, EC 3.6.1.57). Catalysed by UDP-2,4-diacetamido-2,4,6-trideoxy-beta-L-altropyranose hydrolase: JBW_00745.
* (2R)-O-Phospho-3-sulfolactate <=> (2R)-3-Sulfolactate. (2R)-O-Phospho-3-sulfolactate + H2O <=> (2R)-3-Sulfolactate + Orthophosphate (R05789, EC 3.1.3.71). Catalysed by 2-phosphosulfolactate phosphatase: JBW_03234.
* (2R)-3-Sulfolactate <=> 3-Sulfopyruvate. (2R)-3-Sulfolactate + NAD+ <=> 3-Sulfopyruvate + NADH + H+ (R07136, EC 1.1.1.37). Catalysed by malate dehydrogenase: JBW_00783.
* Propanoyl-CoA <=> Propenoyl-CoA. Electron-transferring flavoprotein + Propanoyl-CoA <=> Reduced electron-transferring flavoprotein + Propenoyl-CoA (R04432, EC 1.3.8.1). Catalysed by butyryl-CoA dehydrogenase: JBW_01148, JBW_01165.
* 3-Oxopropanoate <=> Acetyl-CoA. 3-Oxopropanoate + CoA + NAD+ <=> Acetyl-CoA + CO2 + NADH + H+ (R00705, EC 1.2.1.18, 1.2.1.27). Catalysed by malonate-semialdehyde dehydrogenase (acetylating) / methylmalonate-semialdehyde dehydrogenase: JBW_01412.
* 3-Oxopropanoate <=> Acetyl-CoA. 3-Oxopropanoate + CoA + NADP+ <=> Acetyl-CoA + CO2 + NADPH + H+ (R00706, EC 1.2.1.18). Catalysed by malonate-semialdehyde dehydrogenase (acetylating) / methylmalonate-semialdehyde dehydrogenase: JBW_01412.
* O-Phospho-L-homoserine <=> L-Threonine. O-Phospho-L-homoserine + H2O <=> L-Threonine + Orthophosphate (R01466, EC 4.2.3.1). Catalysed by threonine synthase: JBW_01939, JBW_04001.
* Ascorbate <=> L-Ascorbate 6-phosphate. Protein N(pi)-phospho-L-histidine + Ascorbate <=> Protein histidine + L-Ascorbate 6-phosphate (R07671, EC 2.7.1.194). Catalysed by ascorbate PTS system EIIA or EIIAB component: JBW_01228, JBW_03421; ascorbate PTS system EIIB component: JBW_01229, JBW_02652, JBW_03139; ascorbate PTS system EIIC component: JBW_02651, JBW_03138.
* L-Ribulose 5-phosphate <=> D-Xylulose 5-phosphate (R05850, EC 5.1.3.4). Catalysed by L-ribulose-5-phosphate 4-epimerase: JBW_00964, JBW_02638, JBW_03321.
* L-Serine <=> Pyruvate. L-Serine <=> Pyruvate + Ammonia (R00220, EC 4.3.1.17, 4.3.1.19). Catalysed by L-serine dehydratase: JBW_01831, JBW_01832; threonine dehydratase: JBW_00521, JBW_01399, JBW_03519.
* 8-Amino-7-(carboxyamino)nonanoate <=> Dethiobiotin. 8-Amino-7-(carboxyamino)nonanoate + ATP <=> Dethiobiotin + ADP + Orthophosphate (R12934, EC 6.3.3.3). Catalysed by dethiobiotin synthetase: JBW_00791, JBW_04117.
* Decaprenol phosphate + UDP-N-acetyl-D-glucosamine <=> GlcNAc-pyrophosphoryldecaprenol. UDP-N-acetyl-D-glucosamine + Decaprenol phosphate <=> UMP + GlcNAc-pyrophosphoryldecaprenol (R12075, EC 2.7.8.35). Catalysed by UDP-GlcNAc:undecaprenyl-phosphate/decaprenyl-phosphate GlcNAc-1-phosphate transferase: JBW_00563.
* S-Adenosyl-L-homocysteine <=> L-Homocysteine. S-Adenosyl-L-homocysteine + H2O <=> Adenosine + L-Homocysteine (R00192, EC 3.13.2.1). Catalysed by adenosylhomocysteinase: JBW_02266.
* L-Arginine <=> Agmatine. L-Arginine <=> Agmatine + CO2 (R00566, EC 4.1.1.19). Catalysed by arginine decarboxylase: JBW_00482.
* Sulfate <=> Adenylyl sulfate. ATP + Sulfate <=> Diphosphate + Adenylyl sulfate (R00529, EC 2.7.7.4). Catalysed by sulfate adenylyltransferase subunit 1: JBW_03274; sulfate adenylyltransferase subunit 2: JBW_03275.
* Sulfite <=> Hydrogen sulfide. Hydrogen sulfide + 3 NADP+ + 3 H2O <=> Sulfite + 3 NADPH + 3 H+ (R00858, EC 1.8.1.2). Catalysed by anaerobic sulfite reductase subunit C: JBW_02790; anaerobic sulfite reductase subunit A: JBW_02792; anaerobic sulfite reductase subunit B: JBW_02791.
* Sulfite <=> Hydrogen sulfide. Hydrogen sulfide + 6 Oxidized ferredoxin + 3 H2O <=> Sulfite + 6 Reduced ferredoxin + 6 H+ (R00859, EC 1.8.7.1). Catalysed by sulfite reductase (ferredoxin): JBW_03355.
* Adenylyl sulfate <=> Sulfite. AMP + Sulfite + FAD <=> Adenylyl sulfate + FADH2 (R08553, EC 1.8.99.2). Catalysed by adenylylsulfate reductase, subunit A: JBW_03277; adenylylsulfate reductase, subunit B: JBW_03276.
* 1-Acyl-sn-glycerol 3-phosphate <=> Phosphatidate. Phosphatidate + CoA <=> 1-Acyl-sn-glycerol 3-phosphate + Acyl-CoA (R02241, EC 2.3.1.51). Catalysed by 1-acyl-sn-glycerol-3-phosphate acyltransferase: JBW_02387.
* (S)-1-Pyrroline-5-carboxylate <=> L-Proline. L-Proline + NAD+ <=> (S)-1-Pyrroline-5-carboxylate + NADH + H+ (R01248, EC 1.5.1.2). Catalysed by pyrroline-5-carboxylate reductase: JBW_02053, JBW_03054.
* D-glycero-alpha-D-manno-Heptose 1,7-bisphosphate <=> D-glycero-alpha-D-manno-Heptose 1-phosphate. D-glycero-alpha-D-manno-Heptose 1,7-bisphosphate + H2O <=> D-glycero-alpha-D-manno-Heptose 1-phosphate + Orthophosphate (R09771, EC 3.1.3.83). Catalysed by D-glycero-D-manno-heptose 1,7-bisphosphate phosphatase: JBW_02576, JBW_03642.
* 4-Aminobutanoate <=> Succinate semialdehyde. 4-Aminobutanoate + 2-Oxoglutarate <=> Succinate semialdehyde + L-Glutamate (R01648, EC 2.6.1.19). Catalysed by 4-aminobutyrate aminotransferase / (S)-3-amino-2-methylpropionate transaminase / 5-aminovalerate transaminase: JBW_02775, JBW_04513.
* Prephenate <=> L-Arogenate. Oxaloacetate + L-Arogenate <=> L-Aspartate + Prephenate (R01731, EC 2.6.1.57). Catalysed by aromatic-amino-acid transaminase: JBW_02842.
* alpha-D-Glucose 6-phosphate <=> D-Glucose 1-phosphate. D-Glucose 1-phosphate <=> alpha-D-Glucose 6-phosphate (R00959, EC 5.4.2.2). Catalysed by phosphoglucomutase: JBW_04249; phosphomannomutase / phosphoglucomutase: JBW_04424.
* (S)-1-Pyrroline-5-carboxylate + Malonyl-CoA <=> (2S,5S)-trans-Carboxymethylproline. Malonyl-CoA + (S)-1-Pyrroline-5-carboxylate + H2O <=> CoA + (2S,5S)-trans-Carboxymethylproline + CO2 (R10485, EC 2.3.1.226). Catalysed by carboxymethylproline synthase: JBW_01239.
* Digalacturonate <=> D-Galacturonate. Digalacturonate + H2O <=> 2 D-Galacturonate (R07413, EC 3.2.1.67). Catalysed by galacturan 1,4-alpha-galacturonidase: JBW_04342.
* L-Ornithine <=> D-Ornithine (R00672, EC 5.1.1.10, 5.1.1.12). Catalysed by ornithine racemase: JBW_01601, JBW_01649; amino-acid racemase: JBW_04045.
* L-Arogenate <=> L-Phenylalanine. L-Arogenate <=> L-Phenylalanine + H2O + CO2 (R00691, EC 4.2.1.51). Catalysed by prephenate dehydratase: JBW_01812.
* L-Glutamate 5-semialdehyde <=> L-Glutamate. L-Glutamate 5-semialdehyde + NADP+ + H2O <=> L-Glutamate + NADPH + H+ (R13148, EC 1.2.1.88). Catalysed by 1-pyrroline-5-carboxylate dehydrogenase: JBW_01407.
* Hexadecanoic acid <=> Palmitoyl-CoA. ATP + Hexadecanoic acid + CoA <=> AMP + Palmitoyl-CoA + Diphosphate (R01280, EC 6.2.1.3). Catalysed by long-chain-fatty-acid---CoA ligase: JBW_00036, JBW_00743, JBW_01234, JBW_01310.
* Ubiquinone + NADH + H+ => Ubiquinol + NAD+. Ubiquinone + NADH + H+ + 4 H+ <=> Ubiquinol + NAD+ + 4 H+ (R11945, EC 7.1.1.2). Catalysed by NADH-quinone oxidoreductase subunit B: JBW_04400; NADH-quinone oxidoreductase subunit C: JBW_04399; NADH-quinone oxidoreductase subunit D: JBW_04398; NADH-quinone oxidoreductase subunit H: JBW_04397; NADH-quinone oxidoreductase subunit I: JBW_04396; NADH-quinone oxidoreductase subunit K: JBW_04394; NADH-quinone oxidoreductase subunit L: JBW_04393; NADH-quinone oxidoreductase subunit M: JBW_04392; NADH-quinone oxidoreductase subunit N: JBW_04391; NAD(P)H-quinone oxidoreductase subunit 3: JBW_04401; NAD(P)H-quinone oxidoreductase subunit 6: JBW_04395.
* D-Ribose 5-phosphate <=> 5-Phospho-alpha-D-ribose 1-diphosphate. ATP + D-Ribose 5-phosphate <=> AMP + 5-Phospho-alpha-D-ribose 1-diphosphate (R01049, EC 2.7.6.1). Catalysed by ribose-phosphate pyrophosphokinase: JBW_00523.
* D-Ribose 5-phosphate + D-Glyceraldehyde 3-phosphate + L-Glutamine <=> Pyridoxal phosphate. D-Ribose 5-phosphate + D-Glyceraldehyde 3-phosphate + L-Glutamine <=> Pyridoxal phosphate + L-Glutamate + 3 H2O + Orthophosphate (R10089, EC 4.3.3.6). Catalysed by pyridoxal 5'-phosphate synthase pdxS subunit: JBW_00033; pyridoxal 5'-phosphate synthase pdxT subunit: JBW_00034.
* 2-Oxoadipate <=> Glutaryl-CoA. 2-Oxoadipate + CoA + NAD+ <=> Glutaryl-CoA + CO2 + NADH + H+ (R01933, EC 1.2.1.-). Catalysed by dihydrolipoyl dehydrogenase: JBW_00942, JBW_00959, JBW_03283.
* 6-Deoxy-6-sulfo-D-fructose <=> 6-Deoxy-6-sulfo-D-fructose 1-phosphate. ATP + 6-Deoxy-6-sulfo-D-fructose <=> ADP + 6-Deoxy-6-sulfo-D-fructose 1-phosphate (R10970, EC 2.7.1.184). Catalysed by sulfofructose kinase: JBW_02650.
* Malonyl-[acyl-carrier protein] + Hexadecanoyl-[acp] <=> 3-Oxostearoyl-[acp]. Hexadecanoyl-[acp] + Malonyl-[acyl-carrier protein] <=> 3-Oxostearoyl-[acp] + Acyl-carrier protein + CO2 (R07762, EC 2.3.1.179). Catalysed by 3-oxoacyl-[acyl-carrier-protein] synthase II: JBW_02121, JBW_03242.
* 3-Oxostearoyl-[acp] <=> (3R)-3-Hydroxyoctadecanoyl-[acyl-carrier protein]. 3-Oxostearoyl-[acp] + NADPH + H+ <=> (3R)-3-Hydroxyoctadecanoyl-[acyl-carrier protein] + NADP+ (R07763, EC 1.1.1.100). Catalysed by 3-oxoacyl-[acyl-carrier protein] reductase: JBW_00742, JBW_02118.
* (3R)-3-Hydroxyoctadecanoyl-[acyl-carrier protein] <=> (2E)-Octadecenoyl-[acp]. (3R)-3-Hydroxyoctadecanoyl-[acyl-carrier protein] <=> (2E)-Octadecenoyl-[acp] + H2O (R07764, EC 2.3.1.-, 4.2.1.-). Catalysed by 3-hydroxyacyl-[acyl-carrier-protein] dehydratase: JBW_00608, JBW_01308.
* (2E)-Octadecenoyl-[acp] <=> Octadecanoyl-[acyl-carrier protein]. (2E)-Octadecenoyl-[acp] + NADH + H+ <=> Octadecanoyl-[acyl-carrier protein] + NAD+ (R07765, EC 1.3.1.9). Catalysed by enoyl-[acyl-carrier protein] reductase II: JBW_02116, JBW_03926.
* CoA <=> Acyl-carrier protein. CoA + Apo-[acyl-carrier protein] <=> Adenosine 3',5'-bisphosphate + Acyl-carrier protein (R01625, EC 2.7.8.7, 2.7.8.-). Catalysed by holo-[acyl-carrier protein] synthase: JBW_03018; 4'-phosphopantetheinyl transferase: JBW_00062.
* Butanoyl-CoA <=> Acetoacetyl-CoA. Butanoyl-CoA + Acetoacetate <=> Butanoic acid + Acetoacetyl-CoA (R01365, EC 2.8.3.9). Catalysed by acetate CoA/acetoacetate CoA-transferase alpha subunit: JBW_00070, JBW_00416, JBW_00463, JBW_02719, JBW_03781; acetate CoA/acetoacetate CoA-transferase beta subunit: JBW_00071, JBW_00417, JBW_00464, JBW_02718, JBW_03780.
* Acetoacetyl-CoA <=> Acetoacetate. Acetoacetyl-CoA + Acetate <=> Acetoacetate + Acetyl-CoA (R01359, EC 2.8.3.8). Catalysed by acetate CoA/acetoacetate CoA-transferase alpha subunit: JBW_00070, JBW_00416, JBW_00463, JBW_02719, JBW_03781; acetate CoA/acetoacetate CoA-transferase beta subunit: JBW_00071, JBW_00417, JBW_00464, JBW_02718, JBW_03780; acetate CoA-transferase: JBW_01793.
* Acetoacetyl-CoA <=> (S)-3-Hydroxybutanoyl-CoA. (S)-3-Hydroxybutanoyl-CoA + NADP+ <=> Acetoacetyl-CoA + NADPH + H+ (R01976, EC 1.1.1.157). Catalysed by 3-hydroxybutyryl-CoA dehydrogenase: JBW_01151.
* Crotonoyl-CoA <=> Butanoyl-CoA. Butanoyl-CoA + NAD+ <=> Crotonoyl-CoA + NADH + H+ (R01171, EC 1.3.1.44). Catalysed by enoyl-[acyl-carrier protein] reductase / trans-2-enoyl-CoA reductase (NAD+): JBW_04265.
* 3-Oxopropanoate <=> beta-Alanine. beta-Alanine + 2-Oxoglutarate <=> 3-Oxopropanoate + L-Glutamate (R00908, EC 2.6.1.19). Catalysed by 4-aminobutyrate aminotransferase / (S)-3-amino-2-methylpropionate transaminase / 5-aminovalerate transaminase: JBW_02775, JBW_04513.
* Propanoyl-CoA <=> Propanoyl phosphate. Propanoyl-CoA + Orthophosphate <=> Propanoyl phosphate + CoA (R00921, EC 2.3.1.8). Catalysed by phosphate acetyltransferase: JBW_00846; putative phosphotransacetylase: JBW_02269, JBW_03296.
* Propanoyl-CoA <=> (S)-Methylmalonyl-CoA. (S)-Methylmalonyl-CoA <=> Propanoyl-CoA + CO2 (R00923, EC 4.1.1.-). Catalysed by methylmalonyl-CoA decarboxylase: JBW_00291.
* Fumarate <=> L-Aspartate. L-Aspartate <=> Fumarate + Ammonia (R00490, EC 4.3.1.1). Catalysed by aspartate ammonia-lyase: JBW_01522, JBW_03541.
* L-Glutamate <=> L-Glutamine. L-Glutamine + H2O <=> L-Glutamate + Ammonia (R00256, EC 6.3.5.5). Catalysed by carbamoyl-phosphate synthase large subunit: JBW_02745; carbamoyl-phosphate synthase small subunit: JBW_02746.
* 2-Oxoglutaramate <=> 2-Oxoglutarate. 2-Oxoglutaramate + H2O <=> 2-Oxoglutarate + Ammonia (R00269, EC 3.5.1.3). Catalysed by omega-amidase: JBW_04745.
* L-Glutamate <=> D-Glutamate (R00260, EC 5.1.1.3). Catalysed by glutamate racemase: JBW_00934, JBW_01498.
* 2-Oxoglutarate <=> L-Glutamate. 2 L-Glutamate + NADP+ <=> L-Glutamine + 2-Oxoglutarate + NADPH + H+ (R00114, EC 1.4.1.13). Catalysed by glutamate synthase (NADPH) large chain: JBW_04748; glutamate synthase (NADPH) small chain: JBW_01647, JBW_04262.
* L-Glutamate <=> (S)-1-Pyrroline-5-carboxylate. (S)-1-Pyrroline-5-carboxylate + NAD+ + 2 H2O <=> L-Glutamate + NADH + H+ (R00707, EC 1.2.1.88). Catalysed by 1-pyrroline-5-carboxylate dehydrogenase: JBW_01407.
* L-erythro-4-Hydroxyglutamate <=> L-1-Pyrroline-3-hydroxy-5-carboxylate. L-1-Pyrroline-3-hydroxy-5-carboxylate + NAD+ + 2 H2O <=> L-erythro-4-Hydroxyglutamate + NADH + H+ (R04444, EC 1.2.1.88). Catalysed by 1-pyrroline-5-carboxylate dehydrogenase: JBW_01407.
* L-erythro-4-Hydroxyglutamate <=> L-1-Pyrroline-3-hydroxy-5-carboxylate. L-1-Pyrroline-3-hydroxy-5-carboxylate + NADP+ + 2 H2O <=> L-erythro-4-Hydroxyglutamate + NADPH + H+ (R04445, EC 1.2.1.88). Catalysed by 1-pyrroline-5-carboxylate dehydrogenase: JBW_01407.
* L-erythro-4-Hydroxyglutamate <=> L-4-Hydroxyglutamate semialdehyde. L-erythro-4-Hydroxyglutamate + NADH + H+ <=> L-4-Hydroxyglutamate semialdehyde + NAD+ + H2O (R05051, EC 1.2.1.88). Catalysed by 1-pyrroline-5-carboxylate dehydrogenase: JBW_01407.
* (4R)-4-Hydroxy-2-oxoglutarate <=> L-erythro-4-Hydroxyglutamate. D-Aspartate + (4R)-4-Hydroxy-2-oxoglutarate <=> Oxaloacetate + L-erythro-4-Hydroxyglutamate (R05053, EC 2.6.1.21). Catalysed by D-alanine transaminase: JBW_02766.
* Glyoxylate <=> Glycolate. Glycolate + Acceptor <=> Glyoxylate + Reduced acceptor (R00476, EC 1.1.99.14). Catalysed by glycolate dehydrogenase FAD-linked subunit: JBW_01829; glycolate dehydrogenase iron-sulfur subunit: JBW_01828.
* Pyridoxine <=> Pyridoxine phosphate. ATP + Pyridoxine <=> ADP + Pyridoxine phosphate (R01909, EC 2.7.1.35). Catalysed by pyridoxine kinase: JBW_01100, JBW_04270.
* Glycine <=> L-Threonine. L-Threonine <=> Glycine + Acetaldehyde (R00751, EC 4.1.2.48). Catalysed by threonine aldolase: JBW_03081.
* Ammonia <=> Hydroxylamine. Ammonia + NAD+ + H2O <=> Hydroxylamine + NADH + H+ (R00143, EC 1.7.99.1). Catalysed by hydroxylamine reductase: JBW_04073, JBW_04443.
* Ammonia <=> Carbamoyl phosphate. ATP + Ammonia + HCO3- <=> ADP + Carbamoyl phosphate + H2O (R00150, EC 2.7.2.2). Catalysed by carbamate kinase: JBW_02531.
* L-Aspartate <=> D-Aspartate (R00491, EC 5.1.1.13). Catalysed by aspartate racemase: JBW_01111, JBW_03758.
* Acetaldehyde <=> Phosphonoacetaldehyde. Phosphonoacetaldehyde + H2O <=> Acetaldehyde + Orthophosphate (R00747, EC 3.11.1.1). Catalysed by phosphonoacetaldehyde hydrolase: JBW_03190.
* (S)-Lactate <=> Lactoyl-CoA. Lactoyl-CoA + Propanoate <=> (S)-Lactate + Propanoyl-CoA (R01449, EC 2.8.3.1). Catalysed by propionate CoA-transferase: JBW_01146, JBW_01414, JBW_03271, JBW_04124.
* (S)-Lactate <=> (R)-Lactate (R01450, EC 5.1.2.1). Catalysed by lactate racemase: JBW_03458, JBW_04109.
* Pyruvate <=> Acetyl-CoA. Acetyl-CoA + Formate <=> CoA + Pyruvate (R00212, EC 2.3.1.54). Catalysed by formate C-acetyltransferase: JBW_04193.
* Pyruvate <=> (R)-Lactate. (R)-Lactate + Acceptor <=> Pyruvate + Reduced acceptor (R00297, EC 1.1.99.6). Catalysed by D-lactate dehydrogenase: JBW_00433.
* Pyruvate <=> (S)-Lactate. (S)-Lactate + NAD+ <=> Pyruvate + NADH + H+ (R00703, EC 1.1.1.27). Catalysed by L-lactate dehydrogenase: JBW_00087.
* Pyruvate <=> L-Cysteine. L-Cysteine + H2O <=> Hydrogen sulfide + Pyruvate + Ammonia (R00782, EC 4.4.1.13). Catalysed by cysteine-S-conjugate beta-lyase: JBW_02930, JBW_03544; cysteine-S-conjugate beta-lyase: JBW_01860, JBW_03654.
* L-Cystine <=> Thiocysteine. L-Cystine + H2O <=> Pyruvate + Ammonia + Thiocysteine (R02408, EC 4.4.1.13). Catalysed by cysteine-S-conjugate beta-lyase: JBW_02930, JBW_03544; cysteine-S-conjugate beta-lyase: JBW_01860, JBW_03654.
* Pyruvate <=> D-Alanine. D-Alanine + 2-Oxoglutarate <=> Pyruvate + D-Glutamate (R01148, EC 2.6.1.21). Catalysed by D-alanine transaminase: JBW_02766.
* D-Alanine <=> D-Alanyl-D-alanine. ATP + 2 D-Alanine <=> ADP + Orthophosphate + D-Alanyl-D-alanine (R01150, EC 6.3.2.4). Catalysed by D-alanine-D-alanine ligase: JBW_02029, JBW_02945.
* Pyruvate <=> D-Alanine. D-Amino acid + Pyruvate <=> 2-Oxo acid + D-Alanine (R01344, EC 2.6.1.21). Catalysed by D-alanine transaminase: JBW_02766.
* L-Cysteine <=> D-Cysteine (R00903, EC 5.1.1.10). Catalysed by amino-acid racemase: JBW_04045.
* D-Cysteine <=> Pyruvate. D-Cysteine + H2O <=> Hydrogen sulfide + Ammonia + Pyruvate (R01874, EC 4.4.1.15). Catalysed by D-cysteine desulfhydrase: JBW_03998.
* L-Cysteine + [Enzyme]-cysteine <=> [Enzyme]-S-sulfanylcysteine. [Enzyme]-cysteine + L-Cysteine <=> [Enzyme]-S-sulfanylcysteine + L-Alanine (R07460, EC 2.8.1.7). Catalysed by cysteine desulfurase: JBW_02468.
* Phosphoenolpyruvate <=> Pyruvate. Nucleoside triphosphate + Pyruvate <=> NDP + Phosphoenolpyruvate (R02320, EC 2.7.1.40). Catalysed by pyruvate kinase: JBW_00872, JBW_02769.
* Oxaloacetate <=> L-Aspartate. L-Aspartate + H2O + Oxygen <=> Oxaloacetate + Ammonia + Hydrogen peroxide (R00357, EC 1.4.3.16). Catalysed by L-aspartate oxidase: JBW_03174.
* Oxaloacetate <=> Pyruvate. Oxaloacetate + 2 Sodium cation <=> Pyruvate + CO2 + 2 Sodium cation (R12212, EC 7.2.4.2). Catalysed by oxaloacetate decarboxylase (Na+ extruding) subunit alpha: JBW_02837; carboxybiotin decarboxylase: JBW_00116, JBW_01387, JBW_01690, JBW_01700.
* L-Threonine <=> L-Threonine O-3-phosphate. L-Threonine + ATP <=> L-Threonine O-3-phosphate + ADP (R06531, EC 2.7.1.177). Catalysed by L-threonine kinase: JBW_02349.
* L-Threonine O-3-phosphate <=> D-1-Aminopropan-2-ol O-phosphate. L-Threonine O-3-phosphate <=> D-1-Aminopropan-2-ol O-phosphate + CO2 (R06530, EC 4.1.1.81). Catalysed by threonine-phosphate decarboxylase: JBW_02348.
* Glyoxylate <=> Glycolate. Glycolate + NAD+ <=> Glyoxylate + NADH + H+ (R00717, EC 1.1.1.26, 1.1.1.29). Catalysed by glyoxylate reductase: JBW_04550; glycerate dehydrogenase: JBW_01439.
* 2-Oxoglutarate <=> Succinyl-CoA. 2-Oxoglutarate + CoA + NAD+ <=> Succinyl-CoA + CO2 + NADH + H+ (R08549, EC 1.2.1.105). Catalysed by dihydrolipoyl dehydrogenase: JBW_00942, JBW_00959, JBW_03283.
* L-Glutamine <=> D-Glutamine (R00579, EC 5.1.1.10). Catalysed by amino-acid racemase: JBW_04045.
* 5'-Methylthioadenosine <=> 5'-S-Methyl-5'-thioinosine. 5'-Methylthioadenosine + H2O <=> 5'-S-Methyl-5'-thioinosine + Ammonia (R09660, EC 3.5.4.31). Catalysed by 5-methylthioadenosine/S-adenosylhomocysteine deaminase: JBW_02267.
* 5'-S-Methyl-5'-thioinosine <=> S-Methyl-5-thio-D-ribose 1-phosphate. 5'-S-Methyl-5'-thioinosine + Orthophosphate <=> Hypoxanthine + S-Methyl-5-thio-D-ribose 1-phosphate (R09668, EC 2.4.2.44). Catalysed by 5'-methylthioinosine phosphorylase: JBW_02264.
* 2-Methylpropanoyl-CoA <=> 2-Methylprop-2-enoyl-CoA. 2-Methylpropanoyl-CoA + Acceptor <=> 2-Methylprop-2-enoyl-CoA + Reduced acceptor (R02661, EC 1.3.8.1). Catalysed by butyryl-CoA dehydrogenase: JBW_01148, JBW_01165.
* (S)-Methylmalonate semialdehyde <=> Propanoyl-CoA. (S)-Methylmalonate semialdehyde + CoA + NAD+ <=> Propanoyl-CoA + CO2 + NADH + H+ (R00935, EC 1.2.1.27). Catalysed by malonate-semialdehyde dehydrogenase (acetylating) / methylmalonate-semialdehyde dehydrogenase: JBW_01412.
* (S)-Methylmalonate semialdehyde <=> L-3-Aminoisobutanoate. L-3-Aminoisobutanoate + 2-Oxoglutarate <=> (S)-Methylmalonate semialdehyde + L-Glutamate (R04188, EC 2.6.1.22). Catalysed by 4-aminobutyrate aminotransferase / (S)-3-amino-2-methylpropionate transaminase / 5-aminovalerate transaminase: JBW_02775, JBW_04513.
* D-Phenylalanine <=> Phenylpyruvate. D-Phenylalanine + 2-Oxoglutarate <=> Phenylpyruvate + D-Glutamate (R01582, EC 2.6.1.21). Catalysed by D-alanine transaminase: JBW_02766.
* Mandelonitrile <=> Prunasin. Prunasin + H2O <=> Mandelonitrile + D-Glucose (R02558, EC 3.2.1.21). Catalysed by beta-glucosidase: JBW_03406, JBW_04368.
* Prunasin <=> Amygdalin. Prunasin + D-Glucose <=> Amygdalin + H2O (R02985, EC 3.2.1.21). Catalysed by beta-glucosidase: JBW_03406, JBW_04368.
* Quercetin <=> Isoquercitrin. Isoquercitrin + H2O <=> Quercetin + beta-D-Glucose (R13065, EC 3.2.1.21). Catalysed by beta-glucosidase: JBW_03406, JBW_04368.
* Glycerone phosphate <=> Methylglyoxal. Glycerone phosphate <=> Methylglyoxal + Orthophosphate (R01016, EC 4.2.3.3). Catalysed by methylglyoxal synthase: JBW_00027.
* 2-Deoxy-5-keto-D-gluconic acid 6-phosphate <=> 2-Deoxy-5-keto-D-gluconic acid. 2-Deoxy-5-keto-D-gluconic acid + ATP <=> 2-Deoxy-5-keto-D-gluconic acid 6-phosphate + ADP (R05661, EC 2.7.1.92). Catalysed by 5-dehydro-2-deoxygluconokinase: JBW_00336, JBW_01416.
* D-Fructose 6-phosphate <=> D-Fructose 1,6-bisphosphate. Diphosphate + D-Fructose 6-phosphate <=> Orthophosphate + D-Fructose 1,6-bisphosphate (R00764, EC 2.7.1.90). Catalysed by ATP-dependent phosphofructokinase / diphosphate-dependent phosphofructokinase: JBW_03250, JBW_03474, JBW_03901, JBW_04070.
* D-Ribulose 5-phosphate <=> D-Ribulose. ATP + D-Ribulose <=> ADP + D-Ribulose 5-phosphate (R01526, EC 2.7.1.16). Catalysed by L-ribulokinase: JBW_02639.
* GTP <=> Guanosine 3'-diphosphate 5'-triphosphate. ATP + GTP <=> AMP + Guanosine 3'-diphosphate 5'-triphosphate (R00429, EC 2.7.6.5). Catalysed by GTP diphosphokinase / guanosine-3',5'-bis(diphosphate) 3'-diphosphatase: JBW_02478.
* Guanosine 3'-diphosphate 5'-triphosphate <=> Guanosine 3',5'-bis(diphosphate). Guanosine 3'-diphosphate 5'-triphosphate + H2O <=> Guanosine 3',5'-bis(diphosphate) + Orthophosphate (R03409, EC 3.6.1.11, 3.6.1.40). Catalysed by exopolyphosphatase / guanosine-5'-triphosphate,3'-diphosphate pyrophosphatase: JBW_04556.
* Guanosine 3',5'-bis(diphosphate) <=> GDP. Guanosine 3',5'-bis(diphosphate) + H2O <=> GDP + Diphosphate (R00336, EC 3.1.7.2). Catalysed by GTP diphosphokinase / guanosine-3',5'-bis(diphosphate) 3'-diphosphatase: JBW_02478.
* GDP <=> GTP. GTP + Pyruvate <=> GDP + Phosphoenolpyruvate (R00430, EC 2.7.1.40). Catalysed by pyruvate kinase: JBW_00872, JBW_02769.
* Guanine <=> GMP. GMP + Diphosphate <=> Guanine + 5-Phospho-alpha-D-ribose 1-diphosphate (R01229, EC 2.4.2.22, 2.4.2.8). Catalysed by hypoxanthine phosphoribosyltransferase: JBW_03947; xanthine phosphoribosyltransferase: JBW_00202, JBW_03022.
* Xanthine <=> Xanthosine 5'-phosphate. Xanthosine 5'-phosphate + Diphosphate <=> Xanthine + 5-Phospho-alpha-D-ribose 1-diphosphate (R02142, EC 2.4.2.22, 2.4.2.8). Catalysed by hypoxanthine phosphoribosyltransferase: JBW_03947; xanthine phosphoribosyltransferase: JBW_00202, JBW_03022.
* Xanthosine 5'-phosphate <=> Xanthosine. Xanthosine 5'-phosphate + H2O <=> Xanthosine + Orthophosphate (R02719, EC 3.1.3.5). Catalysed by 5'-nucleotidase: JBW_01180; 5'/3'-nucleotidase: JBW_02261.
* Xanthosine <=> Xanthine. Xanthosine + Orthophosphate <=> Xanthine + alpha-D-Ribose 1-phosphate (R02297, EC 2.4.2.1). Catalysed by purine-nucleoside phosphorylase: JBW_02983; purine/pyrimidine-nucleoside phosphorylase: JBW_01112, JBW_03053.
* dGTP <=> dGMP. dGTP + H2O <=> dGMP + Diphosphate (R01855, EC 3.6.1.-). Catalysed by XTP/dITP diphosphohydrolase: JBW_01506.
* dGTP <=> Deoxyguanosine. dGTP + H2O <=> Deoxyguanosine + Triphosphate (R01856, EC 3.1.5.1). Catalysed by dGTPase: JBW_01898.
* Deoxyguanosine <=> dGMP. dGMP + H2O <=> Deoxyguanosine + Orthophosphate (R01968, EC 3.1.3.5). Catalysed by 5'-nucleotidase: JBW_01180; 5'/3'-nucleotidase: JBW_02261.
* Deoxyguanosine <=> Guanine. Deoxyguanosine + Orthophosphate <=> Guanine + 2-Deoxy-D-ribose 1-phosphate (R01969, EC 2.4.2.1). Catalysed by purine-nucleoside phosphorylase: JBW_02983.
* GTP <=> dGTP. GTP + Formate <=> dGTP + CO2 + H2O (R11633, EC 1.1.98.6). Catalysed by ribonucleoside-triphosphate reductase (formate): JBW_01131, JBW_02048.
* Dihydrofolate <=> Folate. Dihydrofolate + NAD+ <=> Folate + NADH + H+ (R02235, EC 1.5.1.3). Catalysed by dihydrofolate reductase: JBW_04267.
* Folate <=> Tetrahydrofolate. Tetrahydrofolate + 2 NAD+ <=> Folate + 2 NADH + 2 H+ (R00937, EC 1.5.1.3). Catalysed by dihydrofolate reductase: JBW_04267.
* Tetrahydrofolate <=> Folinic acid. Folinic acid + L-Glutamate <=> Tetrahydrofolate + N-Formyl-L-glutamate (R03189, EC 2.1.2.5). Catalysed by glutamate formiminotransferase / 5-formyltetrahydrofolate cyclo-ligase: JBW_02658.
* Folinic acid <=> 5,10-Methenyltetrahydrofolate. ATP + Folinic acid + H+ <=> ADP + Orthophosphate + 5,10-Methenyltetrahydrofolate (R02301, EC 6.3.3.2). Catalysed by glutamate formiminotransferase / 5-formyltetrahydrofolate cyclo-ligase: JBW_02658; 5-formyltetrahydrofolate cyclo-ligase: JBW_02486.
* Tetrahydrofolate <=> 10-Formyltetrahydrofolate. L-Methionyl-tRNA + 10-Formyltetrahydrofolate <=> Tetrahydrofolate + N-Formylmethionyl-tRNA (R03940, EC 2.1.2.9). Catalysed by methionyl-tRNA formyltransferase: JBW_02078.
* Tetrahydrofolate <=> 5,10-Methenyltetrahydrofolate. 5'-Phosphoribosylglycinamide + 5,10-Methenyltetrahydrofolate + H2O <=> 5'-Phosphoribosyl-N-formylglycinamide + Tetrahydrofolate (R04326, EC 2.1.2.2). Catalysed by phosphoribosylglycinamide formyltransferase 1: JBW_02969.
* Folate <=> Tetrahydrofolate. Tetrahydrofolate + 2 NADP+ <=> Folate + 2 NADPH + 2 H+ (R00940, EC 1.5.1.3). Catalysed by dihydrofolate reductase: JBW_04267.
* Dihydrofolate <=> Folate. Dihydrofolate + NADP+ <=> Folate + NADPH + H+ (R02236, EC 1.5.1.3). Catalysed by dihydrofolate reductase: JBW_04267.
* L-Methionine <=> Methanethiol. O-Acetyl-L-homoserine + Methanethiol <=> L-Methionine + Acetate (R00651, EC 2.5.1.49). Catalysed by O-acetylhomoserine (thiol)-lyase: JBW_04230.
* Adenylyl sulfate <=> P1,P4-Bis(5'-adenosyl)tetraphosphate. Adenylyl sulfate + ATP <=> Sulfate + P1,P4-Bis(5'-adenosyl)tetraphosphate (R01618, EC 2.7.7.53). Catalysed by ATP adenylyltransferase: JBW_01007.
* Adenosine <=> Adenine. Adenosine + Orthophosphate <=> Adenine + alpha-D-Ribose 1-phosphate (R01561, EC 2.4.2.1). Catalysed by purine-nucleoside phosphorylase: JBW_02983; purine-nucleoside/S-methyl-5'-thioadenosine phosphorylase / adenosine deaminase: JBW_02050; purine/pyrimidine-nucleoside phosphorylase: JBW_01112, JBW_03053.
* AMP <=> Adenine. AMP + Diphosphate <=> Adenine + 5-Phospho-alpha-D-ribose 1-diphosphate (R00190, EC 2.4.2.7). Catalysed by adenine phosphoribosyltransferase: JBW_02479.
* P1,P4-Bis(5'-adenosyl)tetraphosphate <=> ADP. ADP + ATP <=> Orthophosphate + P1,P4-Bis(5'-adenosyl)tetraphosphate (R00126, EC 2.7.7.53). Catalysed by ATP adenylyltransferase: JBW_01007.
* dATP <=> dADP. dATP + Pyruvate <=> dADP + Phosphoenolpyruvate (R01138, EC 2.7.1.40). Catalysed by pyruvate kinase: JBW_00872, JBW_02769.
* dADP <=> dAMP. ATP + dAMP <=> ADP + dADP (R01547, EC 2.7.4.3). Catalysed by adenylate kinase: JBW_03862.
* dAMP <=> Deoxyadenosine. dAMP + H2O <=> Deoxyadenosine + Orthophosphate (R02088, EC 3.1.3.5). Catalysed by 5'-nucleotidase: JBW_01180; 5'/3'-nucleotidase: JBW_02261.
* Deoxyadenosine <=> Adenine. Deoxyadenosine + Orthophosphate <=> Adenine + 2-Deoxy-D-ribose 1-phosphate (R02557, EC 2.4.2.1). Catalysed by purine-nucleoside phosphorylase: JBW_02983.
* ATP <=> dATP. ATP + Formate <=> dATP + CO2 + H2O (R11634, EC 1.1.98.6). Catalysed by ribonucleoside-triphosphate reductase (formate): JBW_01131, JBW_02048.
* Sulfite <=> Hydrogen sulfide. Sulfite + 3 NADH + 3 H+ <=> Hydrogen sulfide + 3 NAD+ + 3 H2O (R10146). Catalysed by anaerobic sulfite reductase subunit C: JBW_02790; anaerobic sulfite reductase subunit A: JBW_02792; anaerobic sulfite reductase subunit B: JBW_02791.
* Cob(I)yrinate a,c diamide <=> Adenosyl cobyrinate a,c diamide. Cob(I)yrinate a,c diamide + ATP <=> Adenosyl cobyrinate a,c diamide + Triphosphate (R05220, EC 2.5.1.17). Catalysed by cob(I)alamin adenosyltransferase: JBW_02100; cob(I)alamin adenosyltransferase: JBW_02381, JBW_03396.
* 1-(5'-Phosphoribosyl)-5-amino-4-imidazolecarboxamide <=> 5-Amino-4-imidazolecarboxyamide. 1-(5'-Phosphoribosyl)-5-amino-4-imidazolecarboxamide + Diphosphate <=> 5-Amino-4-imidazolecarboxyamide + 5-Phospho-alpha-D-ribose 1-diphosphate (R04378, EC 2.4.2.7). Catalysed by adenine phosphoribosyltransferase: JBW_02479.
* Hypoxanthine <=> Deoxyinosine. Deoxyinosine + Orthophosphate <=> Hypoxanthine + 2-Deoxy-D-ribose 1-phosphate (R02748, EC 2.4.2.1). Catalysed by purine-nucleoside phosphorylase: JBW_02983.
* IMP <=> Hypoxanthine. IMP + Diphosphate <=> Hypoxanthine + 5-Phospho-alpha-D-ribose 1-diphosphate (R01132, EC 2.4.2.8). Catalysed by hypoxanthine phosphoribosyltransferase: JBW_03947.
* Dimethylallyl diphosphate <=> tRNA containing 6-isopentenyladenosine. Dimethylallyl diphosphate + tRNA adenine <=> Diphosphate + tRNA containing 6-isopentenyladenosine (R01122, EC 2.5.1.75). Catalysed by tRNA dimethylallyltransferase: JBW_02279.
